One subsystem of Lactobacillus plantarum CMPG5300 (Tjmoutinho/Lactobacillus), a genome-scale metabolic model of Lactiplantibacillus plantarum CMPG5300: 7 reactions and 6 genes.
The model file names no subsystems; reactions are grouped by the subsystem or pathway that their identifiers have in BiGG, VMH, KEGG or MetaCyc, so a group may be only a fragment of its pathway.

- NAD + Glycerate ⇌ NADH + H+ + Tartronate semialdehyde in the cytosol. (R)-Glycerate:NAD+ oxidoreductase (EC 1.1.1.60), encoded by 1304889_._3_._peg_._2205 or 1304889_._3_._peg_._2205.
- NADP + Glycerate ⇌ NADPH + H+ + Tartronate semialdehyde in the cytosol. (R)-Glycerate:NADP+ oxidoreductase (EC 1.1.1.60), encoded by 1304889_._3_._peg_._2205 or 1304889_._3_._peg_._2205.
- Tartrate → H2O + Oxaloacetate in the cytosol. (R,R)-tartrate hydro-lyase (oxaloacetate-forming) (EC 4.2.1.32), encoded by 1304889_._3_._peg_._900 or 1304889_._3_._peg_._901.
- NADP + Glycolate ⇌ NADPH + Glyoxalate + H+ in the cytosol. Glycolate:NADP+ oxidoreductase (EC 1.1.1.26, 1.1.1.79), encoded by 1304889_._3_._peg_._629 and 1304889_._3_._peg_._629.
- NAD + Glycolate ⇌ NADH + Glyoxalate + H+ in the cytosol. Glycolate:NAD+ oxidoreductase (EC 1.1.1.26, 1.1.1.29, 1.1.99.14), encoded by (1304889_._3_._peg_._629 and 1304889_._3_._peg_._629) or 1304889_._3_._peg_._629.
- NAD + Glycine + Tetrahydrofolate ⇌ NADH + CO2 + NH3 + 5-10-Methylenetetrahydrofolate in the cytosol. glycine synthase (EC 1.4.4.2, 1.8.1.4, 2.1.2.10), encoded by 1304889_._3_._peg_._2343.
- H+ + Hydroxypyruvate ⇌ CO2 + Glycolaldehyde in the cytosol. hydroxypyruvate carboxy-lyase (glycolaldehyde-forming) (EC 4.1.1.40), encoded by 1304889_._3_._peg_._2456.

Subsystem: Glyoxylate and dicarboxylate metabolism